SRR9222246.asm1 (Gibbons-Lab/2021_microbiome_course_data): Carbohydrates and related molecules
Organism: an organism or community that the file does not name
8 reactions and 6 genes.
The model file names no subsystems; reactions are grouped by the subsystem or pathway that their identifiers have in BiGG, VMH, KEGG or MetaCyc, so a group may be only a fragment of its pathway.

- L-Arabinose + H+ + NADPH <=> L Arabinitol + NADP+ in the cytosol. Arabinose reductase (EC 1.1.1.2, 1.1.1.21), encoded by k141_158_98.
- Cellobiose + H2O => 2 D-Glucose in the extracellular space. Beta glucosidase  cellobiose (EC 3.2.1.21, 3.2.1.74), encoded by k141_18_226 or k141_35_41.
- H2O + Alpha Methyl D glucoside => D-Glucose + Methanol in the extracellular space. Beta glucosidase  methyl alpha D glucoside (EC 3.2.1.21), encoded by k141_35_41.
- H2O + Beta Methylglucoside => D-Glucose + Methanol in the extracellular space. Beta glucosidase (EC 3.2.1.21), encoded by k141_35_41.
- Formamide + H2O => Formate + Ammonium in the cytosol. FORAMD (EC 3.5.1.49), encoded by k141_18_164.
- Dextrin + 2 H2O => 2 D-Glucose in the cytosol. Maltodextrin glucosidase  dextrin, encoded by k141_158_107.
- H2O + Salicin 6-phosphate => 2 Hydroxymethyl phenol + D-Glucose 6-phosphate in the cytosol. Salicin 6 phosphate glucohydrolase (EC 3.2.1.86), encoded by k141_35_41.
- H+ + L-tartrate => CO2 + (R)-Glycerate in the cytosol. Tartrate decarboxylase (EC 4.1.1.73), encoded by k141_84_28.

Genes: k141_158_98, k141_18_226, k141_35_41, k141_18_164, k141_158_107, k141_84_28